One subsystem of iECDH10B_1368 (pascalaldo/bigg_models_data), a genome-scale metabolic model of an organism or community that the file does not name: 173 reactions.
The model file names no subsystems; reactions are grouped by the subsystem or pathway that their identifiers have in BiGG, VMH, KEGG or MetaCyc, so a group may be only a fragment of its pathway.

Boundary reactions, cytosol, leaves the system: 5'-deoxyribose; S-Adenosyl-4-methylthio-2-oxobutanoate.

Boundary reactions, extracellular space, leaves the system: 1,5-Diaminopentane; 2-Dehydro-3-deoxy-D-gluconate; 4-Aminobutanoate; 4-Hydroxyphenylacetaldehyde; Acetate; Acetoacetate; Acetaldehyde; N-Acetyl-D-galactosamine; N-Acetyl-D-glucosamine; N-Acetyl-D-mannosamine; N-Acetylneuraminate; Adenine; Adenosine; Adenosylcobalamin; 2-Oxoglutarate; D-Alanyl-D-alanine; Allantoin; AMP; Arbutin; arsenite; Biotin; Butyrate (n-C4:0); butanesulfonate; Cobinamide; Cadmium; Cys-Gly; Choline; N,N'-diacetylchitobiose; Citrate; CMP; L-Carnitine; Cytosine; Cyanate; Cytidine; Deoxycytidine; Dodecanoate (n-C12:0); Deoxyguanosine; Deoxyinosine; Dimethyl sulfide; Dimethyl sulfoxide; Dopamine; dTMP; Deoxyuridine; Ethanolamine; ethanesulfonate; Ethanol; Formaldehyde; Ferrichrome; Formate; D-Fructose; D-Fructuronate; Fumarate; D-Glucose 6-phosphate; D-Galactose; Galactitol; D-Galacturonate; D-Glucosamine; gamma-butyrobetaine; D-Gluconate; D-Glucarate; D-Glucuronate; Glycine; Glycine betaine; Glycerol; Glycerol 3-phosphate; Glycolate; Guanosine; Oxidized glutathione; Reduced glutathione; GTP; Guanine; H2; Hydrogen peroxide; Hydrogen sulfide; Hexadecanoate (n-C16:0); Hg2+; Hypoxanthine; Indole; myo-Inositol; Inosine; Isethionic acid; Lactose; Maltose; Maltohexaose; Maltotriose; D-Mannose; D-Mannose 6-phosphate; Melibiose; Methanol; D-Mannitol; methanesulfonate; Nitrous oxide; NMN; Nitric oxide; Nitrite; Nitrate; octadecanoate (n-C18:0); octadecenoate (n-C18:1); Ornithine; Orotate; Phenethylamine; Protoheme; Propionate (n-C3:0); Propanal; Phenylpropanoate; Phosphonate; Putrescine; Pyridoxamine; Pyridoxal; Pyridoxine; Pyruvate; L-Rhamnose; Shikimate; Sulfite; Spermidine; Succinate; Sucrose; sulfoacetate; Taurine; Thiamin; Thymine; Thymidine; trimethylamine; Trimethylamine N-oxide; Trehalose; Thiosulfate; tetradecanoate (n-C14:0); Tyramine; Uracil; Urea; Uridine; Xanthine; Xanthosine; 4-Hydroxyphenylacetate; 4-Aminobenzoate; cis-Aconitate; Tetrathionate; Oxaloacetate; 2-Deoxy-D-ribose; Diacetyl; cellobiose; (R,R)-2,3-Butanediol; Benzoate; 1,3-Propanediol; Phenylacetic acid; Salicin; D Galactosamine; Raffinose.

Boundary reactions, extracellular space, both ways: Calcium; Cob(I)alamin; Chloride; CO2; Co2+; Cu2+; Fe2+; Fe3+; H+; H2O; potassium; magnesium; Mn2+; Molybdate; Sodium; Nicotinate; Ammonium; nickel; O2; Phosphate; Selenate; Sulfate; Zinc.

Subsystem: Exchange/demand reaction